A KEGG organism pathway
Organism: Neisseria meningitidis NZ-05/33 (serogroup B) (Prokaryotes > Bacteria > Betaproteobacteria > Neisseria)
Projected from a reference pathway through KEGG orthologs, so not all of it need apply to this organism.

[Reaction sequence 1]
1) Glycerone phosphate <=> D-Glyceraldehyde 3-phosphate. D-Glyceraldehyde 3-phosphate <=> Glycerone phosphate (R01015, EC 5.3.1.1). Catalysed by triosephosphate isomerase (TIM): tpiA (NMBNZ0533_0441).
2) D-Glyceraldehyde 3-phosphate <=> 3-Phospho-D-glyceroyl phosphate. D-Glyceraldehyde 3-phosphate + Orthophosphate + NAD+ <=> 3-Phospho-D-glyceroyl phosphate + NADH + H+ (R01061, EC 1.2.1.12). Catalysed by glyceraldehyde 3-phosphate dehydrogenase (phosphorylating): NMBNZ0533_0209, gap (NMBNZ0533_2085).
3) 3-Phospho-D-glyceroyl phosphate <=> 3-Phospho-D-glycerate. ATP + 3-Phospho-D-glycerate <=> ADP + 3-Phospho-D-glyceroyl phosphate (R01512, EC 2.7.2.3). Catalysed by phosphoglycerate kinase: pgk (NMBNZ0533_0010).
4) 3-Phospho-D-glycerate <=> 2-Phospho-D-glycerate. 2-Phospho-D-glycerate <=> 3-Phospho-D-glycerate (R01518, EC 5.4.2.11). Catalysed by 2,3-bisphosphoglycerate-dependent phosphoglycerate mutase: gpm (NMBNZ0533_1579).
5) 2-Phospho-D-glycerate <=> Phosphoenolpyruvate. 2-Phospho-D-glycerate <=> Phosphoenolpyruvate + H2O (R00658, EC 4.2.1.11). Catalysed by enolase 1/2/3: eno (NMBNZ0533_1275).
6) Phosphoenolpyruvate => Pyruvate. ATP + Pyruvate <=> ADP + Phosphoenolpyruvate (R00200, EC 2.7.1.40). Catalysed by pyruvate kinase: pyk (NMBNZ0533_0095).

[Reaction sequence 2]
1) Pyruvate + Thiamin diphosphate => 2-(alpha-Hydroxyethyl)thiamine diphosphate. Pyruvate + Thiamin diphosphate <=> 2-(alpha-Hydroxyethyl)thiamine diphosphate + CO2 (R00014, EC 1.2.4.1). Catalysed by pyruvate dehydrogenase E1 component: aceE (NMBNZ0533_1328).
2) 2-(alpha-Hydroxyethyl)thiamine diphosphate + Enzyme N6-(lipoyl)lysine <=> [Dihydrolipoyllysine-residue acetyltransferase] S-acetyldihydrolipoyllysine + Thiamin diphosphate (R03270, EC 1.2.4.1). Catalysed by pyruvate dehydrogenase E1 component: aceE.
3) [Dihydrolipoyllysine-residue acetyltransferase] S-acetyldihydrolipoyllysine <=> Acetyl-CoA + Enzyme N6-(dihydrolipoyl)lysine. Acetyl-CoA + Enzyme N6-(dihydrolipoyl)lysine <=> CoA + [Dihydrolipoyllysine-residue acetyltransferase] S-acetyldihydrolipoyllysine (R02569, EC 2.3.1.12). Catalysed by pyruvate dehydrogenase E2 component (dihydrolipoyllysine-residue acetyltransferase): aceF (NMBNZ0533_1329).
  Alternative to steps 1-3: Pyruvate => Acetyl-CoA. Pyruvate + CoA + NAD+ <=> Acetyl-CoA + CO2 + NADH + H+ (R00209, EC 1.2.1.104). Catalysed by pyruvate dehydrogenase E1 component: aceE; dihydrolipoyl dehydrogenase: NMBNZ0533_0997, NMBNZ0533_1006, NMBNZ0533_1331; pyruvate dehydrogenase E2 component (dihydrolipoyllysine-residue acetyltransferase): aceF.
4) Enzyme N6-(dihydrolipoyl)lysine <=> Enzyme N6-(lipoyl)lysine. Enzyme N6-(dihydrolipoyl)lysine + NAD+ <=> Enzyme N6-(lipoyl)lysine + NADH + H+ (R07618, EC 1.8.1.4). Catalysed by dihydrolipoyl dehydrogenase: NMBNZ0533_0997, NMBNZ0533_1006, NMBNZ0533_1331.

[Reaction sequence 3 (genes listed for only part of it)]
1) alpha-D-Glucose => alpha-D-Glucose 6-phosphate. ATP + alpha-D-Glucose <=> ADP + alpha-D-Glucose 6-phosphate (R01786, EC 2.7.1.2). Catalysed by glucokinase: glk (NMBNZ0533_1377).
2) alpha-D-Glucose 6-phosphate <=> D-Fructose 6-phosphate (R13199, EC 5.3.1.9). Catalysed by glucose-6-phosphate isomerase: pgi (NMBNZ0533_1375), NMBNZ0533_1911.
3) D-Fructose 6-phosphate => D-Fructose 1,6-bisphosphate. Reaction R00756 or R05805. No gene is listed for this step.
4) D-Fructose 1,6-bisphosphate <=> Glycerone phosphate + D-Glyceraldehyde 3-phosphate (R01068, EC 4.1.2.13). Catalysed by fructose-bisphosphate aldolase, class II: fba (NMBNZ0533_0458).
5) Glycerone phosphate <=> D-Glyceraldehyde 3-phosphate. Reaction R01015 (tpiA), as in step 1 of reaction sequence 1.
6) D-Glyceraldehyde 3-phosphate <=> 3-Phospho-D-glyceroyl phosphate. Reaction R01061 (NMBNZ0533_0209, gap), as in step 2 of reaction sequence 1.
7) 3-Phospho-D-glyceroyl phosphate <=> 3-Phospho-D-glycerate. Reaction R01512 (pgk), as in step 3 of reaction sequence 1.
8) 3-Phospho-D-glycerate <=> 2-Phospho-D-glycerate. Reaction R01518 (gpm), as in step 4 of reaction sequence 1.
9) 2-Phospho-D-glycerate <=> Phosphoenolpyruvate. Reaction R00658 (eno), as in step 5 of reaction sequence 1.
10) Phosphoenolpyruvate => Pyruvate. Reaction R00200 (pyk), as in step 6 of reaction sequence 1.

[Further reactions]
  D-Fructose 1,6-bisphosphate => D-Fructose 6-phosphate. D-Fructose 1,6-bisphosphate + H2O <=> D-Fructose 6-phosphate + Orthophosphate (R00762, EC 3.1.3.11). Catalysed by fructose-1,6-bisphosphatase I: NMBNZ0533_1083.
  alpha-D-Glucose <=> beta-D-Glucose (R01602, EC 5.1.3.3). Catalysed by aldose 1-epimerase: galM (NMBNZ0533_1859).
  beta-D-Glucose => beta-D-Glucose 6-phosphate. ATP + beta-D-Glucose <=> ADP + beta-D-Glucose 6-phosphate (R01600, EC 2.7.1.2). Catalysed by glucokinase: glk.
  alpha-D-Glucose 6-phosphate <=> beta-D-Glucose 6-phosphate (R02739, EC 5.3.1.9). Catalysed by glucose-6-phosphate isomerase: pgi, NMBNZ0533_1911.
  alpha-D-Glucose 6-phosphate <=> beta-D-Fructose 6-phosphate (R02740, EC 5.3.1.9). Catalysed by glucose-6-phosphate isomerase: pgi, NMBNZ0533_1911.
  Pyruvate <=> Phosphoenolpyruvate. ATP + Pyruvate + H2O <=> AMP + Phosphoenolpyruvate + Orthophosphate (R00199, EC 2.7.9.2). Catalysed by pyruvate, water dikinase: ppsA (NMBNZ0533_0661).
  Ethanol <=> Acetaldehyde. Ethanol + NAD+ <=> Acetaldehyde + NADH + H+ (R00754, EC 1.1.1.1). Catalysed by S-(hydroxymethyl)glutathione dehydrogenase / alcohol dehydrogenase: adhC (NMBNZ0533_1293); alcohol dehydrogenase, propanol-preferring: NMBNZ0533_0584.
  D-Glucose 1-phosphate <=> alpha-D-Glucose 6-phosphate (R00959, EC 5.4.2.2). Catalysed by phosphomannomutase / phosphoglucomutase: pgm (NMBNZ0533_0840).

This pathway is Glycolysis / Gluconeogenesis - Neisseria meningitidis NZ-05/33 (serogroup B).
KEGG pathway nmz00010
Class: Metabolism > Carbohydrate metabolism

[Modules complete in this genome]
  Glycolysis, core module involving three-carbon compounds (M00002)
  Pyruvate oxidation, pyruvate => acetyl-CoA (M00307)
